Cardiolipin Biosynthesis CL(a-13:0/i-24:0/i-20:0/a-21:0) (SMP0049055, PW049963)

Organism: Homo sapiens
Category: Disease

Summary:
Cardiolipin (CL) is an important component of the inner mitochondrial membrane where it constitutes about 20% of the total lipid composition. It is essential for the optimal function of numerous enzymes that are involved in mitochondrial energy metabolism. (Wikipedia) Cardiolipin biosynthesis occurs mainly in the mitochondria, but there also exists an alternative synthesis route for CDP-diacylglycerol that takes place in the endoplasmic reticulum. This second route may supplement this pathway. All membrane-localized enzymes are coloured dark green in the image. First, dihydroxyacetone phosphate (or glycerone phosphate) from glycolysis is used by the cytosolic enzyme glycerol-3-phosphate dehydrogenase [NAD(+)] to synthesize sn-glycerol 3-phosphate. Second, the mitochondrial outer membrane enzyme glycerol-3-phosphate acyltransferase esterifies an acyl-group to the sn-1 position of sn-glycerol 3-phosphate to form 1-acyl-sn-glycerol 3-phosphate (lysophosphatidic acid or LPA). Third, the enzyme 1-acyl-sn-glycerol-3-phosphate acyltransferase converts LPA into phosphatidic acid (PA or 1,2-diacyl-sn-glycerol 3-phosphate) by esterifying an acyl-group to the sn-2 position of the glycerol backbone. PA is then transferred to the inner mitochondrial membrane to continue cardiolipin synthesis. Fourth, magnesium-dependent phosphatidate cytidylyltransferase catalyzes the conversion of PA into CDP-diacylglycerol. Fifth, CDP-diacylglycerol--glycerol-3-phosphate 3-phosphatidyltransferase synthesizes phosphatidylglycerophosphate (PGP). Sixth, phosphatidylglycerophosphatase and protein-tyrosine phosphatase dephosphorylates PGP to form phosphatidylglycerol (PG). Last, cardiolipin synthase catalyzes the synthesis of cardiolipin by transferring a phosphatidyl group from a second CDP-diacylglycerol to PG. It requires a divalent metal cation cofactor. Newly synthesized cardiolipins undergo remodeling, a process carried out by the enzyme tafazzin. A mutated tafazzin gene disrupts this post-synthetic remodeling and causes Barth syndrome (BTHS), an X-linked human disease (PMID: 16973164). BTHS patients seem to lack acyl specificity and consequently, many potential cardiolipin species can exist (PMID: 16226238).

Proteins:
Phosphatidate cytidylyltransferase 2 (CDS2, O95674); Cardiolipin synthase (CRLS1, Q9UJA2); CDP-diacylglycerol--glycerol-3-phosphate 3-phosphatidyltransferase, mitochondrial (PGS1, Q32NB8); Glycerol-3-phosphate acyltransferase 1, mitochondrial (GPAM, Q9HCL2); Glycerol-3-phosphate dehydrogenase [NAD(+)], cytoplasmic (GPD1, P21695); Phosphatidylglycerophosphatase and protein-tyrosine phosphatase 1 (PTPMT1, Q8WUK0); 1-acyl-sn-glycerol-3-phosphate acyltransferase epsilon (AGPAT5, Q9NUQ2)

Metabolites:
Anteisotridecanoyl-CoA; CDP-DG(a-13:0/i-24:0); CDP-DG(i-20:0/a-21:0); CL(a-13:0/i-24:0/i-20:0/a-21:0); Coenzyme A; Cytidine monophosphate; Cytidine triphosphate; Dihydroxyacetone phosphate; Glycerol 3-phosphate; Hydrogen Ion; Isotetracosanoyl-CoA; LPA(a-13:0/0:0); NAD; NADH; PA(a-13:0/i-24:0); PG(a-13:0/i-24:0); PGP(a-13:0/i-24:0); Phosphate; Pyrophosphate; Water

Reactions and transport:
1. NADH + Dihydroxyacetone phosphate + Hydrogen Ion => NAD + Glycerol 3-phosphate; catalysed by Glycerol-3-phosphate dehydrogenase [NAD(+)], cytoplasmic (GPD1)
2. Anteisotridecanoyl-CoA + Glycerol 3-phosphate => Coenzyme A + LPA(a-13:0/0:0); catalysed by Glycerol-3-phosphate acyltransferase 1, mitochondrial (GPAM)
3. Isotetracosanoyl-CoA + LPA(a-13:0/0:0) => Coenzyme A + PA(a-13:0/i-24:0); catalysed by 1-acyl-sn-glycerol-3-phosphate acyltransferase epsilon (AGPAT5)
4. PA(a-13:0/i-24:0) + Cytidine triphosphate => CDP-DG(a-13:0/i-24:0) + Pyrophosphate; catalysed by Phosphatidate cytidylyltransferase 2 (CDS2); EC 2.7.7.41
5. CDP-DG(a-13:0/i-24:0) + Glycerol 3-phosphate => Cytidine monophosphate + PGP(a-13:0/i-24:0); catalysed by CDP-diacylglycerol--glycerol-3-phosphate 3-phosphatidyltransferase, mitochondrial (PGS1); EC 2.7.8.5
6. Water + PGP(a-13:0/i-24:0) => PG(a-13:0/i-24:0) + Phosphate; catalysed by Phosphatidylglycerophosphatase and protein-tyrosine phosphatase 1 (PTPMT1)
7. CDP-DG(i-20:0/a-21:0) + PG(a-13:0/i-24:0) => Cytidine monophosphate + CL(a-13:0/i-24:0/i-20:0/a-21:0); catalysed by Cardiolipin synthase (CRLS1)

Linked pathways:
Glycolysis via Dihydroxyacetone phosphate

References:
PMID 16678169, PMID 21173190, PMID 22409430, PMID 18238778, PMID 16460752, PMID 24549054, PMID 7772607, PMID 14702039, PMID 17974005